A KEGG organism pathway
Organism: Mycetocola zhujimingii (Prokaryotes > Bacteria > Actinomycetota > Mycetocola)
Projected from a reference pathway through KEGG orthologs, so not all of it need apply to this organism.

## Reactions
Catechol => 2-Hydroxymuconate semialdehyde. Catechol + Oxygen <=> 2-Hydroxymuconate semialdehyde (R00816, EC 1.13.11.2). Catalysed by catechol 2,3-dioxygenase: C3E77_12515.
4-Methylcatechol => 2-Hydroxy-5-methyl-cis,cis-muconic semialdehyde. 4-Methylcatechol + Oxygen <=> 2-Hydroxy-5-methyl-cis,cis-muconic semialdehyde (R05295, EC 1.13.11.2). Catalysed by catechol 2,3-dioxygenase: C3E77_12515.
trans-Cinnamate => cis-3-(3-Carboxyethenyl)-3,5-cyclohexadiene-1,2-diol. trans-Cinnamate + Oxygen + NADH + H+ <=> cis-3-(3-Carboxyethenyl)-3,5-cyclohexadiene-1,2-diol + NAD+ (R06783, EC 1.14.12.19). Catalysed by 3-phenylpropionate/trans-cinnamate dioxygenase ferredoxin component: C3E77_06975.
2-Oxo-2,3-dihydrofuran-5-acetate => 3-Oxoadipate. 2-Oxo-2,3-dihydrofuran-5-acetate + H2O <=> 3-Oxoadipate (R02991, EC 3.1.1.24). Catalysed by 3-oxoadipate enol-lactonase: C3E77_12970; 3-oxoadipate enol-lactonase / 4-carboxymuconolactone decarboxylase: C3E77_01170.
3,4-Dihydroxybenzoate => 3-Carboxy-cis,cis-muconate. 3,4-Dihydroxybenzoate + Oxygen <=> 3-Carboxy-cis,cis-muconate (R01631, EC 1.13.11.3). Catalysed by protocatechuate 3,4-dioxygenase, alpha subunit: pcaG (C3E77_01160); protocatechuate 3,4-dioxygenase, beta subunit: pcaH (C3E77_01155).
3-Carboxy-cis,cis-muconate => 2-Carboxy-2,5-dihydro-5-oxofuran-2-acetate. 2-Carboxy-2,5-dihydro-5-oxofuran-2-acetate <=> 3-Carboxy-cis,cis-muconate (R03307, EC 5.5.1.2). Catalysed by 3-carboxy-cis,cis-muconate cycloisomerase: C3E77_01165.
2-Carboxy-2,5-dihydro-5-oxofuran-2-acetate => 2-Oxo-2,3-dihydrofuran-5-acetate. 2-Carboxy-2,5-dihydro-5-oxofuran-2-acetate <=> 2-Oxo-2,3-dihydrofuran-5-acetate + CO2 (R03470, EC 4.1.1.44). Catalysed by 4-carboxymuconolactone decarboxylase: C3E77_09260; 3-oxoadipate enol-lactonase / 4-carboxymuconolactone decarboxylase: C3E77_01170.
2,3-Dihydroxytoluene => 2-Hydroxy-6-keto-2,4-heptadienoate. 2,3-Dihydroxytoluene + Oxygen <=> 2-Hydroxy-6-keto-2,4-heptadienoate (R04089, EC 1.13.11.2). Catalysed by catechol 2,3-dioxygenase: C3E77_12515.
epsilon-Caprolactone => 6-Hydroxyhexanoic acid. epsilon-Caprolactone + H2O <=> 6-Hydroxyhexanoic acid (R03751, EC 3.1.1.17). Catalysed by gluconolactonase: C3E77_14150.
3-Vinylcatechol => 2-Hydroxy-6-oxoocta-2,4,7-trienoate. 3-Vinylcatechol + Oxygen <=> 2-Hydroxy-6-oxoocta-2,4,7-trienoate (R05404, EC 1.13.11.2). Catalysed by catechol 2,3-dioxygenase: C3E77_12515.
Phenylpropanoate => cis-3-(Carboxy-ethyl)-3,5-cyclo-hexadiene-1,2-diol. Phenylpropanoate + Oxygen + NADH + H+ <=> cis-3-(Carboxy-ethyl)-3,5-cyclo-hexadiene-1,2-diol + NAD+ (R06782, EC 1.14.12.19). Catalysed by 3-phenylpropionate/trans-cinnamate dioxygenase ferredoxin component: C3E77_06975.
1-Hydroxymethylnaphthalene => 1-Naphthaldehyde. 1-Hydroxymethylnaphthalene + NAD+ <=> 1-Naphthaldehyde + NADH + H+ (R06917, EC 1.1.1.1). Catalysed by alcohol dehydrogenase, propanol-preferring: C3E77_08290, C3E77_08380, C3E77_14820.
(2-Naphthyl)methanol => 2-Naphthaldehyde. (2-Naphthyl)methanol + NAD+ <=> 2-Naphthaldehyde + NADH + H+ (R06927, EC 1.1.1.1). Catalysed by alcohol dehydrogenase, propanol-preferring: C3E77_08290, C3E77_08380, C3E77_14820.

This pathway is Degradation of aromatic compounds - Mycetocola zhujimingii.
KEGG pathway myl01220
Class: Pathway map

Microorganisms are known to be capable of degrading diverse chemical substances including man-made chemicals in the environment that are mostly aromatic compounds. This diagram illustrates combination patterns of reaction modules for biodegradation of aromatic compounds, consisting of three main types of ring dihydroxylation modules, followed by meta- or ortho-cleavage modules, together with an optional preprocessing module for converting methyl group to carboxyl group on the aromatic ring.
